Transport, extracellular in an organism or community that the file does not name
Subsystem of carveme_chrys (tamascogustavo/projeto_henrique), a genome-scale metabolic model of an organism or community that the file does not name. It holds 51 reactions and 39 genes.
The model file names no subsystems; reactions are grouped by the subsystem or pathway that their identifiers have in BiGG, VMH, KEGG or MetaCyc, so a group may be only a fragment of its pathway.

1. 4 aminobutyrate reversible transport in via proton symport
   4-Aminobutanoate [extracellular space] + H+ [extracellular space] → 4-Aminobutanoate [cytosol] + H+ [cytosol]
   Genes: g5730_t1 or g6380_t1

2. Acetaldehyde reversible transport
   Acetaldehyde [extracellular space] ⇌ Acetaldehyde [cytosol]
   Genes: none (spontaneous)

3. Acetate reversible transport via proton symport
   Acetate [extracellular space] + H+ [extracellular space] → Acetate [cytosol] + H+ [cytosol]
   Genes: g3013_t1

4. Acetate transporter
   Acetate [extracellular space] → Acetate [cytosol]
   Genes: g9564_t1

5. Adenine transport in via proton symport
   Adenine [extracellular space] + H+ [extracellular space] → Adenine [cytosol] + H+ [cytosol]
   Genes: g6838_t1

6. L alanine reversible transport via proton symport
   L-Alanine [extracellular space] + H+ [extracellular space] → L-Alanine [cytosol] + H+ [cytosol]
   Genes: g11833_t1 or g5730_t1 or g9048_t1

7. L arganine reversible transport via proton symport
   L-Arginine [extracellular space] + H+ [extracellular space] → L-Arginine [cytosol] + H+ [cytosol]
   Genes: g11833_t1 or g5730_t1

8. Biotin uptake
   Biotin [extracellular space] + H+ [extracellular space] → Biotin [cytosol] + H+ [cytosol]
   Genes: g2081_t1

9. Benzoate transport (diffusion)
   Benzoate [extracellular space] ⇌ Benzoate [cytosol]
   Genes: none (spontaneous)

10. CAATPS
   ATP [cytosol] + 2 Calcium [cytosol] + H2O [cytosol] → ADP [cytosol] + 2 Calcium [extracellular space] + H+ [extracellular space] + Phosphate [cytosol]
   Genes: g10595_t1 or g1965_t1

11. Choline transport via proton symport
   Choline [extracellular space] + H+ [extracellular space] → Choline [cytosol] + H+ [cytosol]
   Genes: g4519_t1

12. CO2 transporter via diffusion
   CO2 [extracellular space] ⇌ CO2 [cytosol]
   Genes: none (spontaneous)

13. L cysteine reversible transport via proton symport
   L-Cysteine [extracellular space] + H+ [extracellular space] → L-Cysteine [cytosol] + H+ [cytosol]
   Genes: g11833_t1

14. Cytidine transport in via sodium symport
   Cytidine [extracellular space] + Sodium [extracellular space] → Cytidine [cytosol] + Sodium [cytosol]
   Genes: g1408_t1 or g9353_t1

15. D lactate transport via proton symport
   H+ [extracellular space] + D-Lactate [extracellular space] → H+ [cytosol] + D-Lactate [cytosol]
   Genes: g10953_t1

16. D-glucose transport in via proton symport
   D-Glucose [extracellular space] + H+ [extracellular space] → D-Glucose [cytosol] + H+ [cytosol]
   Genes: g10031_t1

17. L glutamine reversible transport via proton symport
   L-Glutamine [extracellular space] + H+ [extracellular space] → L-Glutamine [cytosol] + H+ [cytosol]
   Genes: g11833_t1 or g9048_t1

18. Glycerol transport via channel
   Glycerol [cytosol] ⇌ Glycerol [extracellular space]
   Genes: g11265_t1 or g11266_t1 or g1879_t1

19. Glycine reversible transport via proton symport
   Glycine [extracellular space] + H+ [extracellular space] → Glycine [cytosol] + H+ [cytosol]
   Genes: g11833_t1 or g5730_t1 or g9048_t1

20. Glutathione transport
   Reduced glutathione [cytosol] → Reduced glutathione [extracellular space]
   Genes: g658_t1

21. Guanine transport
   Guanine [extracellular space] ⇌ Guanine [cytosol]
   Genes: g8929_t1

22. Guanine reversible transport via proton symport
   Guanine [extracellular space] + H+ [extracellular space] → Guanine [cytosol] + H+ [cytosol]
   Genes: g5672_t1 or g6838_t1

23. H2O transport via diffusion
   H2O [extracellular space] ⇌ H2O [cytosol]
   Genes: g11265_t1 or g11266_t1 or g1879_t1 or g2869_t1 (can also be spontaneous)

24. Hypoxanthine reversible transport via proton symport
   H+ [extracellular space] + Hypoxanthine [extracellular space] → H+ [cytosol] + Hypoxanthine [cytosol]
   Genes: g5672_t1

25. L lysine reversible transport via proton symport
   H+ [extracellular space] + L-Lysine [extracellular space] → H+ [cytosol] + L-Lysine [cytosol]
   Genes: g10409_t1 or g11833_t1 or g12846_t1 or g5730_t1

26. LYStiDF
   L-Lysine [extracellular space] ⇌ L-Lysine [cytosol]
   Genes: g10409_t1

27. L lactate reversible transport via proton symport
   H+ [extracellular space] + L-Lactate [extracellular space] → H+ [cytosol] + L-Lactate [cytosol]
   Genes: g10953_t1 or g8240_t1

28. D mannose transport in via proton symport
   H+ [extracellular space] + D-Mannose [extracellular space] → H+ [cytosol] + D-Mannose [cytosol]
   Genes: g6522_t1

29. L methionine reversible transport via proton symport
   H+ [extracellular space] + L-Methionine [extracellular space] → H+ [cytosol] + L-Methionine [cytosol]
   Genes: g11833_t1 or g3321_t1

30. Nicotinic acid transport
   Nicotinate [extracellular space] ⇌ Nicotinate [cytosol]
   Genes: g2751_t1

31. Sodium proton antiporter  HNA is 11
   H+ [extracellular space] + Sodium [cytosol] → H+ [cytosol] + Sodium [extracellular space]
   Genes: g10909_t1 or g6424_t1

32. Ammonia reversible transport
   Ammonium [extracellular space] ⇌ Ammonium [cytosol]
   Genes: g12675_t1 or g1333_t1

33. Orntithine reversible transport in via proton symport
   H+ [extracellular space] + Ornithine [extracellular space] → H+ [cytosol] + Ornithine [cytosol]
   Genes: g11833_t1 or g5730_t1

34. L-phenylalanine transport via diffusion (extracellular to cytosol)
   L-Phenylalanine [extracellular space] ⇌ L-Phenylalanine [cytosol]
   Genes: g8595_t1

35. Phosphate reversible transport via symport
   H+ [extracellular space] + Phosphate [extracellular space] → H+ [cytosol] + Phosphate [cytosol]
   Genes: g1845_t1 or g4853_t1

36. Pantothenate reversible transport via proton symport
   H+ [extracellular space] + (R)-Pantothenate [extracellular space] → H+ [cytosol] + (R)-Pantothenate [cytosol]
   Genes: g265_t1

37. L proline reversible transport via proton symport
   H+ [extracellular space] + L-Proline [extracellular space] → H+ [cytosol] + L-Proline [cytosol]
   Genes: g11833_t1 or g5730_t1

38. Pyruvate transport in via proton symport
   H+ [extracellular space] + Pyruvate [extracellular space] → H+ [cytosol] + Pyruvate [cytosol]
   Genes: g10953_t1 or g8240_t1

39. Spermidine transport in via proton antiport
   H+ [extracellular space] + Spermidine [cytosol] → H+ [cytosol] + Spermidine [extracellular space]
   Genes: g7292_t1 or g9236_t1

40. Thymidine transport in via sodium symport
   Sodium [extracellular space] + Thymidine [extracellular space] → Sodium [cytosol] + Thymidine [cytosol]
   Genes: g1408_t1 or g9353_t1

41. Thymine reversible transport via facilated diffusion
   Thymine [extracellular space] ⇌ Thymine [cytosol]
   Genes: g8929_t1

42. L-tyrosine transport
   L-Tyrosine [extracellular space] ⇌ L-Tyrosine [cytosol]
   Genes: g8595_t1

43. Uracil transport via facilated diffusion
   Uracil [extracellular space] ⇌ Uracil [cytosol]
   Genes: g8929_t1

44. Urea transport via facilitate diffusion
   Urea [extracellular space] ⇌ Urea [cytosol]
   Genes: g11265_t1 or g11266_t1 or g1879_t1

45. Uridine transport in via proton symport
   H+ [extracellular space] + Uridine [extracellular space] → H+ [cytosol] + Uridine [cytosol]
   Genes: g4426_t1

Boundary reactions, cytosol, both ways: 2 methylbutyraldehyde; Phenylacetaldehyde; L-Citrulline.

Boundary reactions, extracellular space, both ways: L Arabinitol; Ethanolamine; Nitric oxide.